A KEGG organism pathway
Organism: Nereida sp. NH-UV-3 (Prokaryotes > Bacteria > Alphaproteobacteria > Nereida)
Derived from the reference map by orthology, which does not show that the pathway is active here.
Only part of this genome's gene assignments is listed here.

Reactions
- 1-Hydroxymethylnaphthalene => 1-Naphthaldehyde. 1-Hydroxymethylnaphthalene + NAD+ <=> 1-Naphthaldehyde + NADH + H+ (R06917, EC 1.1.1.1). Catalysed by S-(hydroxymethyl)glutathione dehydrogenase / alcohol dehydrogenase: flhA (NeNHUV3_14460).
- (2-Naphthyl)methanol => 2-Naphthaldehyde. (2-Naphthyl)methanol + NAD+ <=> 2-Naphthaldehyde + NADH + H+ (R06927, EC 1.1.1.1). Catalysed by S-(hydroxymethyl)glutathione dehydrogenase / alcohol dehydrogenase: flhA.

Name of this pathway: Degradation of aromatic compounds - Nereida sp. NH-UV-3
KEGG pathway ner01220
Class: Pathway map
